645463.109.PATRIC.KEGGprot.bhi (csbl/cdifficile_diet_interactions): Monoterpenoid biosynthesis
Organism: an organism or community that the file does not name
4 reactions and 1 gene.
The model file names no subsystems; reactions are grouped by the subsystem or pathway that their identifiers have in BiGG, VMH, KEGG or MetaCyc, so a group may be only a fragment of its pathway.

reaction | equation | compartment | EC | gene rule | PMID
rxn01786_c: (-)-Limonene,NADPH:oxygen oxidoreductase (6-hydroxylating) | Limonene + NADPH + O2 + H+ -> (-)-trans-Carveol + H2O + NADP | cytosol | 1.14.13.48 | ag:AAC25032 | -
rxn19263_c: Carveol Dehydrogenase | NADP + (-)-trans-Carveol <-> Carvol + NADPH + H+ | cytosol | 1.1.1.243 | ag:AAC25032 | -
rxn01788_c: (-)-Limonene,NADPH:oxygen oxidoreductase (7-hydroxylating) | NADPH + O2 + H+ + Limonene -> Perillyl alcohol + H2O + NADP | cytosol | 1.14.13.49 | ag:AAC25032 | -
rxn01467_c: Geranyl-Diphosphate Diphosphate-Lyase [Cyclizing, (-)-Endo-Fenchol-Forming] | H2O + Geranyldiphosphate <-> Fenchyl alcohol + PPi + H+ | cytosol | 4.2.3.10 | - | -